Neisseria_gonorrhoeae_FA_1090_SEED_model (yw595/SEED): Glutamine, Glutamate, Aspartate and Asparagine Biosynthesis
Organism: Neisseria gonorrhoeae FA 1090
5 reactions and 5 genes.

1. L-Asparagine amidohydrolase (rxn00342), EC 3.5.1.38
   H2O + L-Asparagine => NH3 + L-Aspartate  (cytosol)
   Genes: peg.1203

2. L-Aspartate ammonia-lyase (rxn00347), EC 4.3.1.1
   L-Aspartate <=> NH3 + Fumarate  (cytosol)
   Genes: peg.282

3. L-Aspartate:2-oxoglutarate aminotransferase (rxn00260), EC 2.6.1.1
   2-Oxoglutarate + L-Aspartate <=> L-Glutamate + Oxaloacetate  (cytosol)
   Genes: peg.1430

4. L-Glutamate:ammonia ligase (ADP-forming) (rxn00187), EC 6.3.1.2
   ATP + NH3 + L-Glutamate => ADP + Phosphate + L-Glutamine + H+  (cytosol)
   Genes: peg.1689

5. L-Glutamate racemase (rxn00193), EC 5.1.1.3
   L-Glutamate <=> D-Glutamate  (cytosol)
   Genes: peg.1517

Genes: peg.1203, peg.1689, peg.1517, peg.282, peg.1430